Pathway: Two-component system - Staphylococcus aureus subsp. aureus T0131 (MRSA)
KEGG pathway sut02020
Organism: Staphylococcus aureus subsp. aureus T0131 (MRSA) (Prokaryotes > Bacteria > Bacilli > Staphylococcus)
The steps and any description are KEGG's general ones. This genome's genes are matched to them by orthology.
Class: Environmental Information Processing > Signal transduction

Interactions and regulation (reference wiring, genes placed by orthology)
Key: -> activation, -| inhibition, => induced expression, =| repressed expression, --- binding, -+- dissociation, ..> indirect effect, -/- lost interaction, ... state change.
Orthophosphate is linked to SAT0131_01794 [phoR] (relation type not given)
SAT0131_01794 [phoR] -> SAT0131_01795 [phoB1] (phosphorylation)
SAT0131_01795 [phoB1] => SAT0131_02890 [ALP]
Potassium cation -> SAT0131_02237 [kdpD]
SAT0131_02237 [kdpD] -> SAT0131_02238 [kdpE] (phosphorylation)
SAT0131_02238 [kdpE] => SAT0131_02236 [kdpA]; SAT0131_02235 [kdpB]; SAT0131_02232 [kdpC]
SAT0131_01389 [desK] -> SAT0131_01390 [desR] (phosphorylation)
SAT0131_02009 [vraS] -> SAT0131_02008 [vraR] (phosphorylation)
Oxygen is linked to SAT0131_01584 [resE] (relation type not given)
SAT0131_01584 [resE] -> SAT0131_01585 [resD] (phosphorylation)
SAT0131_01585 [resD] => SAT0131_01154 [COX15]
SAT0131_00021 [vicK] -> SAT0131_00020 [vicR] (phosphorylation)
Oxygen is linked to SAT0131_02583 [nreB] (relation type not given)
SAT0131_02583 [nreB] -> SAT0131_02582 [nreC] (phosphorylation)
SAT0131_02582 [nreC] => SAT0131_02578 [narT]; SAT0131_02584 [nreA]; SAT0131_02583 [nreB]; SAT0131_02582 [nreC]; SAT0131_02588 [narG]; SAT0131_02587 [narH]; SAT0131_02586 [narJ]; SAT0131_02585 [narI]
Bacitracin is linked to the complex of SAT0131_02885 [braE] + SAT0131_02886 [braD] (relation type not given)
SAT0131_00775 [saeS] -> SAT0131_00776 [saeR] (phosphorylation)
Colistin sulfate/Polymyxin B is linked to the complex of SAT0131_00731 [vraF] + SAT0131_00732 [vraG] (relation type not given)
SAT0131_01492 [arlS] -> SAT0131_01493 [arlR] (phosphorylation)
SAT0131_00253 [lytS] -> SAT0131_00254 [lytT] (phosphorylation)
SAT0131_00254 [lytT] => SAT0131_00255 [lrgA]; SAT0131_00256 [lrgB]
SAT0131_02184 [agrD] is linked to SAT0131_02188 [agrC] via AIP-1/AIP-2/AIP-3
SAT0131_02188 [agrC] -> SAT0131_02189 [agrA] (phosphorylation)
D-Glucose 6-phosphate is linked to the complex of SAT0131_00210 [hptA]/SAT0131_00211 [hptA] + SAT0131_00209 [hptS] (relation type not given)
SAT0131_00209 [hptS] -> SAT0131_00208 [hptR] (phosphorylation)
SAT0131_00208 [hptR] => SAT0131_00207 [uhpT]
SAT0131_02885 [braE] -> SAT0131_02887 [braS]
SAT0131_02887 [braS] -> SAT0131_02888 [braR] (phosphorylation)
SAT0131_02888 [braR] => SAT0131_02886 [braD]; SAT0131_02885 [braE]; SAT0131_02978 [bceA]; SAT0131_02979 [bceB]
SAT0131_00732 [vraG] -> SAT0131_00730 [graS]
SAT0131_00730 [graS] -> SAT0131_00729 [graR] (phosphorylation)
SAT0131_00729 [graR] => SAT0131_01432 [mprF]; SAT0131_00731 [vraF]; SAT0131_00732 [vraG]; SAT0131_00962 [dltA]; SAT0131_00963 [dltB]; SAT0131_00964 [dltC]; SAT0131_00965 [dltD]

Genes
SAT0131_01794: Sensory box histidine kinase PhoR [K07636; EC 2.7.13.3]
SAT0131_01795: Two component transcriptional regulator, winged helix family [K07658]
SAT0131_02890: Alkaline phosphatase III [K01077; EC 3.1.3.1]
SAT0131_01462: Phosphate-binding protein pstS [K02040]
SAT0131_01831: 2-alkenal reductase [K04771; EC 3.4.21.107]
SAT0131_02237: Osmosensitive K+ channel signal transduction histidine kinase [K07646; EC 2.7.13.3]
SAT0131_02238: Two component transcriptional regulator, winged helix family [K07667]
SAT0131_02236: Potassium-transporting ATPase A chain [K01546]
SAT0131_02235: Potassium-transporting ATPase B chain [K01547; EC 7.2.2.6]
SAT0131_02232: Potassium-transporting ATPase C chain 1 [K01548]
SAT0131_01584: Sensor protein srrB [K07651; EC 2.7.13.3]
SAT0131_01585: Transcriptional regulatory protein srrA [K07775]
SAT0131_01154: Cytochrome oxidase assembly protein [K02259; EC 1.17.99.9]
SAT0131_00021: Sensor protein kinase walK [K07652; EC 2.7.13.3]
SAT0131_00020: Transcriptional regulatory protein walR [K07668]
SAT0131_00001: Chromosomal replication initiator protein dnaA [K02313]
SAT0131_00775: Histidine protein kinase saeS [K10681; EC 2.7.13.3]
SAT0131_00776: Response regulator saeR [K10682]
SAT0131_02978: SalX, ABC-type antimicrobial peptide transport system, involved in vancomycin resistance [K11631]
SAT0131_02979: ABC transporter permease [K11632]
SAT0131_02885: ABC superfamily ATP binding cassette transporter, membrane protein [K19084]
SAT0131_02886: ABC transporter ATP-binding protein [K19083]
SAT0131_02887: Sensor kinase [K19081; EC 2.7.13.3]
SAT0131_02888: Two component transcriptional regulator, winged helix family [K19082]
SAT0131_00732: ABC-type transport system permease component VraG [K19080]
SAT0131_00731: Bacitracin ABC transporter ATP binding protein VraF [K19079]
SAT0131_00730: Sensor histidine kinase graS [K19077; EC 2.7.13.3]
SAT0131_00729: Response regulator protein graR [K19078]
SAT0131_00962: D-alanine--poly(phosphoribitol) ligase subunit 1 [K03367; EC 6.1.1.13]
SAT0131_00963: D-alanine lipoteichoic acid and wall teichoic acid esterification protein [K03739]
SAT0131_00964: D-alanine--poly(phosphoribitol) ligase subunit 2 [K14188; EC 6.1.1.13]
SAT0131_00965: DltD, central domain protein [K03740]
SAT0131_01432: Phosphatidylglycerol lysyltransferase [K14205; EC 2.3.2.3]
SAT0131_01492: Signal transduction histidine-protein kinase ArlS [K18940; EC 2.7.13.3]
SAT0131_01493: Response regulator ArlR [K18941]
SAT0131_01944: Lantibiotic [K20482]
SAT0131_01943: Epidermin biosynthesis protein EpiB [K20483; EC 3.13.2.4]
SAT0131_01942: Lantibiotic biosynthesis protein [K20484; EC 3.13.2.4]
SAT0131_01940: Lantibiotic leader peptide processing serine protease [K20486; EC 3.4.21.-]
SAT0131_01939: Lantibiotic immunity protein F [K20490]
SAT0131_01938: Lantibiotic ABC transporter protein [K20491]
SAT0131_01936: Lantibiotic ABC transporter protein [K20494]
SAT0131_00985: Kinase-associated protein B [K06347]
SAT0131_01805: Malate dehydrogenase (Oxaloacetate-decarboxylating) (NADP(+)) [K00027; EC 1.1.1.38]
SAT0131_00253: Sensor protein lytS [K07704; EC 2.7.13.3]
SAT0131_00254: Sensory transduction protein lytR [K07705]
SAT0131_00255: Antiholin-like protein lrgA [K05338]
SAT0131_00256: Antiholin-like protein lrgB [K05339]
SAT0131_02183: Accessory gene regulator protein B [K07813]
SAT0131_02184: Staphylococcal accessory gene regulator protein D [K07800]
SAT0131_02188: AgrC [K07706; EC 2.7.13.3]
SAT0131_02189: Accessory gene regulator A [K07707]
SAT0131_02588: Nitrate reductase, alpha subunit [K00370; EC 1.7.5.1, 1.7.99.-]
SAT0131_02587: Nitrate reductase, beta subunit [K00371; EC 1.7.5.1, 1.7.99.-]
SAT0131_02585: Respiratory nitrate reductase, gamma subunit [K00374; EC 1.7.5.1, 1.7.99.-]
SAT0131_02586: Respiratory nitrate reductase, delta subunit [K00373]
SAT0131_00207: Sugar phosphate transport protein [K07784]
SAT0131_01389: Sensor histidine kinase [K07778; EC 2.7.13.3]
SAT0131_01390: LuxR family DNA-binding response regulator [K07693]
SAT0131_02009: Sensor protein vraS [K07681; EC 2.7.13.3]
SAT0131_02008: Response regulator protein vraR [K07694]
SAT0131_02583: Oxygen sensor histidine kinase nreB [K07683; EC 2.7.13.3]
SAT0131_02582: Oxygen regulatory protein nreC [K07696]
SAT0131_02584: NreA [K10851]
SAT0131_02578: Nitrite extrusion protein NarK [K10850]
SAT0131_01366: Glutamine synthetase [K01915; EC 6.3.1.2]
SAT0131_00361: Probable acetyl-CoA acyltransferase [K00626; EC 2.3.1.9]
SAT0131_00636: Acetyl-CoA C-acetyltransferase VraB [K00626; EC 2.3.1.9]
SAT0131_00210: Periplasmic iron binding protein [K25211]
SAT0131_00211: Iron (Fe3+) ABC superfamily ATP binding cassette transporter, membrane/binding protein [K25211]
SAT0131_00209: Uncharacterized sensor-like histidine kinase [K25212; EC 2.7.13.3]
SAT0131_00208: Uncharacterized response regulatory protein [K25213]
SAT0131_01122: Cytochrome bd ubiquinol oxidase, subunit I [K00425; EC 7.1.1.7]
SAT0131_01123: Cytochrome D ubiquinol oxidase, subunit II [K00426; EC 7.1.1.7]
SAT0131_02005: Low molecular weight protein-tyrosine-phosphatase ptpA [K25307; EC 3.1.3.48]
SAT0131_00155: UDP-N-acetylglucosamine 2-epimerase [K01791; EC 5.1.3.14]
SAT0131_02273: UDP-N-acetylglucosamine 2-epimerase [K01791; EC 5.1.3.14]
SAT0131_00154: Capsular polysaccharide synthesis enzyme [K02472; EC 1.1.1.336]
